One subsystem of Escherichia coli str. K-12 substr. MG1655 (brsynth/rpExtractSink), a genome-scale metabolic model of Escherichia coli K-12: 6 reactions and 7 genes.
The model file names no subsystems; reactions are grouped by the subsystem or pathway that their identifiers have in BiGG, VMH, KEGG or MetaCyc, so a group may be only a fragment of its pathway.

1. R94AE94E3, EC 4.1.1.50
   H(+) + S-adenosyl-L-methionine -> CO2 + S-adenosyl 3-(methylthio)propylamine  (cytoplasm)
   Genes: SPED_ECOLI

2. R99B31807, EC 4.1.1.19
   H(+) + L-arginine -> CO2 + agmatine  (cytoplasm)
   Genes: ADIA_ECOLI

3. R4938DB0B, EC 3.5.3.11
   H2O + agmatine -> urea + putrescine  (cytoplasm)
   Genes: SPEB_ECOLI

4. RA760988D, EC 4.1.1.17
   H(+) + L-ornithine -> putrescine + CO2  (cytoplasm)
   Genes: DCOR_ECOLI or DCOS_ECOLI

5. RBD7AEB7B, EC 4.1.1.19
   H(+) + L-arginine -> CO2 + agmatine  (periplasmic space)
   Genes: SPEA_ECOLI

6. RD6171050, EC 3.2.2.16, 3.2.2.9
   S-methyl-5'-thioadenosine + H2O -> adenine + S-methyl-5-thio-D-ribofuranose  (cytoplasm)
   Genes: MTNN_ECOLI

Subsystem: seed:Polyamine Metabolism/Spermidine to Spermine